Lactobacillus reuteri JCM 1112 (Tjmoutinho/Lactobacillus), a genome-scale metabolic model of Limosilactobacillus reuteri subsp. reuteri JCM 1112 = DSM 20016: subsystems with one or two reactions
The model file names no subsystems; reactions are grouped by the subsystem or pathway that their identifiers have in BiGG, VMH, KEGG or MetaCyc, so a group may be only a fragment of its pathway.

Sphingolipid metabolism
1. beta-D-Galactosyl-1,4-beta-D-glucosylceramide galactohydrolase, EC 3.2.1.23
   H2O + LacCer <-> Galactose + Glucocerebroside  (cytosol)
   Genes: 557433_._4_._peg_._1132
2. beta-D-Galactosyl-1,4-beta-D-glucosylceramide galactohydrolase, EC 3.2.1.23
   H2O + LacCer <-> beta D-Galactose + Glucocerebroside  (cytosol)
   Genes: 557433_._4_._peg_._1132

Biosynthesis of siderophore group nonribosomal peptides
1. Isochorismate pyruvate-hydrolase, EC 3.3.2.1
   H2O + Isochorismate -> Pyruvate + 2,3-Dihydroxy-2,3-dihydrobenzoate  (cytosol)
   Genes: 557433_._4_._peg_._1484

S-adenosyl-L-methionine cycle I
1. S-ribosylhomocysteine lyase, EC 4.4.1.21
   S-Ribosylhomocysteine -> Homocysteine + 4-5-dihydroxy-2-3-pentanedione  (cytosol)
   Genes: 557433_._4_._peg_._1643

Methane metabolism
1. ATP:D-fructose-6-phosphate 1-phosphotransferase, EC 2.7.1.11
   ATP + D-fructose-6-phosphate <-> ADP + H+ + D-fructose-1,6-bisphosphate  (cytosol)
   Genes: 557433_._4_._peg_._1339 or 557433_._4_._peg_._1552
2. D-fructose-1,6-bisphosphate D-glyceraldehyde-3-phosphate-lyase (glycerone-phosphate-forming), EC 4.1.2.13
   D-fructose-1,6-bisphosphate <-> Glycerone-phosphate + Glyceraldehyde3-phosphate  (cytosol)
   Genes: 557433_._4_._peg_._244

Ethylbenzene degradation
1. 2-Hydroxy-6-oxo-octa-2,4-dienoate acylhydrolase, EC 3.7.1.-
   H2O + 2-Hydroxy-6-oxo-octa-2,4-dienoate <-> H+ + Propionate + Oxopent-4-enoate  (cytosol)
   Genes: 557433_._4_._peg_._1772

(aminomethyl)phosphonate degradation
1. diphosphate phosphohydrolase, EC 3.6.1.1
   H2O + PPi -> 2 Phosphate + H+  (cytosol)
   Genes: 557433_._4_._peg_._806

Vitamin B6 metabolism
1. D-erythrose 4-phosphate:NAD+ oxidoreductase, EC 1.2.1.72
   H2O + NAD + D-Erythrose4-phosphate -> NADH + 2 H+ + 4-Phosphoerythronate  (cytosol)
   Genes: 557433_._4_._peg_._401
2. Pyridoxal 5-phosphate synthase
   L-Glutamine + Glyceraldehyde3-phosphate + D-Ribulose5-phosphate -> 3 H2O + Phosphate + Pyridoxal phosphate + L-Glutamate + H+  (cytosol)

Phenylalanine, tyrosine and tryptophan biosynthesis
1. (1S,2R)-1-C-(indol-3-yl)glycerol 3-phosphate D-glyceraldehyde-3-phosphate-lyase, EC 4.1.2.8, 4.2.1.20
   Indoleglycerol phosphate <-> Glyceraldehyde3-phosphate + indol  (cytosol)
   Genes: 557433_._4_._peg_._1758
2. L-serine hydro-lyase (adding indole; L-tryptophan-forming), EC 4.2.1.122, 4.2.1.20
   L-Serine + indol -> H2O + L-Tryptophan  (cytosol)
   Genes: 557433_._4_._peg_._1758

Phosphonate and phosphinate metabolism
1. CTP:ethanolamine-phosphate cytidylyltransferase, EC 2.7.7.14
   CTP + Ciliatine <-> PPi + H+ + CMPciliatine  (cytosol)
   Genes: 557433_._4_._peg_._1285

Ascorbate and aldarate metabolism
1. galactarate hydro-lyase (5-dehydro-4-deoxy-D-glucarate-forming), EC 4.2.1.42
   D-Mucic acid -> H2O + 5-Dehydro-4-deoxy-D-glucarate  (cytosol)
   Genes: 557433_._4_._peg_._1100
2. rxn07493, EC 2.7.7.-, 2.7.7.69
   Phosphate + H+ + GDP-L-galactose <-> GDP + L-Galactose 1-phosphate  (cytosol)
   Genes: 557433_._4_._peg_._788

Taurine and hypotaurine metabolism
1. ATP:acetate phosphotransferase, EC 2.7.2.1, 2.7.2.15
   ATP + Acetate <-> ADP + Acetylphosphate  (cytosol)
   Genes: 557433_._4_._peg_._1790 or 557433_._4_._peg_._579
2. acetyl-CoA:phosphate acetyltransferase, EC 2.3.1.8
   Phosphate + Acetyl-CoA <-> CoA + Acetylphosphate  (cytosol)
   Genes: 557433_._4_._peg_._414

pyruvate fermentation to opines
1. N-(D-1-carboxyethyl)-beta-alanine:NAD+ oxidoreductase (beta-alanine-forming), EC 1.5.1.26
   H2O + NAD + beta-Alanopine <-> NADH + Pyruvate + H+ + beta-Alanine  (cytosol)
   Genes: 557433_._4_._peg_._791

L-proline biosynthesis II (from arginine)
1. L-Citrulline N5-carbamoyldihydrolase, EC 3.5.1.20
   H2O + 2 H+ + Citrulline <-> CO2 + NH3 + Ornithine  (cytosol)
   Genes: 557433_._4_._peg_._750

Steroid biosynthesis
1. rxn07312, EC 2.1.1.41
   S-Adenosyl-L-methionine + Cycloartenol <-> S-Adenosyl-homocysteine + H+ + 24-Methylenecycloartanol  (cytosol)
   Genes: 557433_._4_._peg_._790
2. S-Adenosyl-L-methionine:zymosterol C-methyltransferase, EC 2.1.1.41
   S-Adenosyl-L-methionine + Zymosterol <-> S-Adenosyl-homocysteine + H+ + Fecosterol  (cytosol)
   Genes: 557433_._4_._peg_._790

fructan biosynthesis
1. sucrose:sucrose 1'-beta-D-fructosyltransferase, EC 2.4.1.99
   2 Sucrose <-> D-Glucose + 1F-beta-D-Fructosylsucrose  (cytosol)
   Genes: 557433_._4_._peg_._159 or 557433_._4_._peg_._290

glycerol degradation I
1. glycerol transport in/out via diffusion reversible
   Glycerol [cytosol] <-> Glycerol [extracellular]
   Genes: 557433_._4_._peg_._1809

citrate lyase activation
1. ATP:3'-dephospho-CoA 5-triphosphoribosyltransferase, EC 2.4.2.52, 2.7.8.25
   ATP + Dephospho-CoA <-> Adenine + 2'-(5''-triphosphoribosyl)-3'-dephospho-CoA  (cytosol)
   Genes: 557433_._4_._peg_._476

Clavulanic acid biosynthesis
1. rxn03762, EC 2.5.1.66
   L-Arginine + Glyceraldehyde3-phosphate <-> Phosphate + H+ + L-N2-(2-Carboxyethyl)arginine  (cytosol)
   Genes: 557433_._4_._peg_._238 or 557433_._4_._peg_._489

Carbon fixation in photosynthetic organisms
1. Sedoheptulose 1,7-bisphosphate D-glyceraldehyde-3-phosphate-lyase, EC 4.1.2.-, 4.1.2.13
   Sedoheptulose 1,7-bisphosphate <-> Glycerone-phosphate + D-Erythrose4-phosphate  (cytosol)
   Genes: 557433_._4_._peg_._244
2. D-fructose-6-phosphate D-erythrose-4-phosphate-lyase (adding phosphate; acetyl-phosphate-forming), EC 4.1.2.22
   Phosphate + D-fructose-6-phosphate -> H2O + Acetylphosphate + D-Erythrose4-phosphate  (cytosol)
   Genes: 557433_._4_._peg_._1743

Aminobenzoate degradation
1. Acylamide aminohydrolase, EC 3.5.1.4
   H2O + Benzamide -> NH3 + Benzoate  (cytosol)
   Genes: 557433_._4_._peg_._355
2. rxn07622, EC 3.7.1.-
   H2O + Dihydrophloroglucinol <-> H+ + 3-Hydroxy-5-oxohexanoate  (cytosol)
   Genes: 557433_._4_._peg_._1772

acetyl-CoA fermentation to butanoate II
1. (S)-3-Hydroxybutanoyl-CoA:NADP+ oxidoreductase, EC 1.1.1.157, 1.1.1.36
   NADP + 3-Hydroxybutanoyl-CoA <-> NADPH + 2 H+ + Acetoacetyl-CoA  (cytosol)
   Genes: 557433_._4_._peg_._105

Synthesis and degradation of ketone bodies
1. acetyl-CoA:acetoacetyl-CoA C-acetyltransferase (thioester-hydrolysing, carboxymethyl-forming), EC 2.3.3.10, 4.1.3.5
   H2O + Acetyl-CoA + Acetoacetyl-CoA -> CoA + H+ + HMG-CoA  (cytosol)
   Genes: 557433_._4_._peg_._692

1,3-propanediol biosynthesis (engineered)
1. D-glucose transport in via proton symport
   D-Glucose [extracellular] + H+ [extracellular] <-> D-Glucose [cytosol] + H+ [cytosol]
   Genes: 557433_._4_._peg_._422

Ether lipid metabolism
1. rxn07261, EC 2.7.8.1
   CMP + 2 H+ + Plasmenylethanolamine <-> CDPethanolamine + 1-Alkenyl-2-acylglycerol  (cytosol)
   Genes: 557433_._4_._peg_._608
2. CDPethanolamine:1-alkyl-2-acylglycerol ethanolaminephosphotransferase, EC 2.7.8.1
   CDPethanolamine + 1-Alkyl-2-acylglycerol <-> CMP + 2 H+ + 1-Alkyl-2-acylglycerophosphoethanolamine  (cytosol)
   Genes: 557433_._4_._peg_._608

Lipoic acid metabolism
1. ATP:lipoate adenylyltransferase, EC 2.7.7.63
   ATP + Lipoate <-> PPi + Lipoyl-AMP  (cytosol)
   Genes: 557433_._4_._peg_._1734

Tyrosine metabolism
1. S-Adenosyl-L-methionine:tyramine N-methyltransferase, EC 2.1.1.27
   S-Adenosyl-L-methionine + Tyramine <-> S-Adenosyl-homocysteine + H+ + N-Methyltyramine  (cytosol)
   Genes: 557433_._4_._peg_._1775
2. 3,4-Dihydroxyphenylethyleneglycol:NAD+ oxidoreductase, EC 1.1.1.1
   NAD + 3,4-Dihydroxyphenylethyleneglycol <-> NADH + H+ + 3,4-Dihydroxymandelaldehyde  (cytosol)
   Genes: 557433_._4_._peg_._1550 or 557433_._4_._peg_._1589 or 557433_._4_._peg_._1646 or 557433_._4_._peg_._328

succinoglycan biosynthesis
1. UDP galactose:undecaprenyl-phosphate galactose phosphotransferase, EC 2.7.8.6
   UDP-galactose + Undecaprenylphosphate <-> UMP + alpha-D-Galactosyl-diphosphoundecaprenol  (cytosol)
   Genes: 557433_._4_._peg_._1427

DDT degradation
1. rxn06905, EC 3.7.1.-
   H2O + 6-Oxo-2-hydroxy-7-(4'-chlorophenyl)-3,8,8-trichloroocta-2E,4E,7E- trienoate <-> H+ + 2-(4'-Chlorophenyl)-3,3-dichloropropenoate + 2-Hydroxy-3-chloropenta-2,4-dienoate  (cytosol)
   Genes: 557433_._4_._peg_._1772

Chloroalkane and chloroalkene degradation
1. trans-3-Chloro-2-propene-1-ol:NAD+ oxidoreductase, EC 1.1.1.1
   NAD + trans-3-Chloro-2-propene-1-ol <-> NADH + H+ + 3-Chloroallyl aldehyde  (cytosol)
   Genes: 557433_._4_._peg_._1550 or 557433_._4_._peg_._1589 or 557433_._4_._peg_._1646 or 557433_._4_._peg_._328
2. cis-3-Chloro-2-propene-1-ol:NAD+ oxidoreductase, EC 1.1.1.1
   NAD + cis-3-Chloro-2-propene-1-ol <-> NADH + H+ + cis-3-Chloroallyl aldehyde  (cytosol)
   Genes: 557433_._4_._peg_._1550 or 557433_._4_._peg_._1589 or 557433_._4_._peg_._1646 or 557433_._4_._peg_._328

Flavone and flavonol biosynthesis
1. S-Adenosyl-L-methionine:5,7,4'-trihydroxyflavone 4'-O-methyltransferase, EC 2.1.1.75
   S-Adenosyl-L-methionine + Apigenin <-> S-Adenosyl-homocysteine + H+ + Acacetin  (cytosol)
   Genes: 557433_._4_._peg_._132

rubber biosynthesis
1. Farnesyl diphosphate:Isopentenyl diphosphate farnesyl cistransferase, EC 2.5.1.-
   Isopentenyldiphosphate + Farnesyldiphosphate -> PPi + H+ + trans,trans,cis-Geranylgeranyl diphosphate  (cytosol)
   Genes: 557433_._4_._peg_._707

beta-Alanine metabolism
1. beta-alanyl-CoA ammonia-lyase (acryloyl-CoA-forming), EC 4.3.1.6
   beta-Alanyl-CoA <-> NH3 + Acrylyl-CoA  (cytosol)
   Genes: 557433_._4_._peg_._752

Nitrogen metabolism
1. nitrite:NADP+ oxidoreductase, EC 1.7.1.2, 1.7.1.3
   H2O + NADP + Nitrite <-> NADPH + H+ + Nitrate  (cytosol)
   Genes: 557433_._4_._peg_._69

sophoraflavanone G biosynthesis
1. dimethylallyl-diphosphate:leachianone-G 2''-dimethylallyltransferase, EC 2.5.1.71
   DMAPP + Leachianone G <-> PPi + H+ + Sophoraflavanone G  (cytosol)
   Genes: 557433_._4_._peg_._1252

heterolactic fermentation
1. rxn11040, EC 1.1.1.343, 1.1.1.44
   NAD + 6-Phospho-D-gluconate <-> NADH + CO2 + D-Ribulose5-phosphate  (cytosol)
   Genes: 557433_._4_._peg_._1823

ATP biosynthesis
1. F(1)-ATPase, EC 3.6.3.14, 7.1.2.2
   ADP [cytosol] + Phosphate [cytosol] + 4 H+ [extracellular] <-> H2O [cytosol] + ATP [cytosol] + 3 H+ [cytosol]
   Genes: 557433_._4_._peg_._484 and 557433_._4_._peg_._485 and 557433_._4_._peg_._486 and 557433_._4_._peg_._487

adenosylcobalamin biosynthesis II (aerobic)
1. S-adenosyl-L-methionine:uroporphyrinogen-III C-methyltransferase, EC 2.1.1.107
   S-Adenosyl-L-methionine + UroporphyrinogenIII <-> S-Adenosyl-homocysteine + H+ + Precorrin 1  (cytosol)
   Genes: 557433_._4_._peg_._1769
2. S-adenosyl-L-methionine:precorrin-1 C-methyltransferase, EC 2.1.1.107
   S-Adenosyl-L-methionine + Precorrin 1 <-> S-Adenosyl-homocysteine + Precorrin 2  (cytosol)
   Genes: 557433_._4_._peg_._1769

D-Alanine metabolism
1. alanine racemase, EC 5.1.1.1
   L-Alanine <-> D-Alanine  (cytosol)
   Genes: 557433_._4_._peg_._261 or 557433_._4_._peg_._288
2. D-AlanineD-Alanine ligase (ADP-forming), EC 6.3.2.4
   ATP + 2 D-Alanine -> ADP + Phosphate + H+ + Ala-Ala  (cytosol)

Dioxin degradation
1. 2-Hydroxy-6-oxo-(2'-aminophenyl)-hexa-2,4-dienoate benzoylhydrolase, EC 3.7.1.-, 3.7.1.13
   H2O + 2-Hydroxy-6-oxo-(2'-aminophenyl)-hexa-2,4-dienoate <-> H+ + Anthranilate + Oxopent-4-enoate  (cytosol)
   Genes: 557433_._4_._peg_._1772

Citrate cycle (TCA cycle)
1. (S)-malate hydro-lyase (fumarate-forming), EC 4.2.1.2
   L-Malate <-> H2O + Fumarate  (cytosol)
   Genes: 557433_._4_._peg_._1585

Lipopolysaccharide biosynthesis
1. CTP:3-deoxy-D-manno-octulosonate cytidylyltransferase, EC 2.7.7.38
   CTP + KDO -> PPi + H+ + CMP-KDO  (cytosol)
   Genes: 557433_._4_._peg_._708

superpathway of methylglyoxal degradation
1. D-lactate dehydrogenase, EC 1.1.-.-, 1.1.2.4, 1.1.5.-
   D-Lactate + Ubiquinone-8 -> Pyruvate + Ubiquinol-8  (cytosol)
   Genes: 557433_._4_._peg_._1688 or 557433_._4_._peg_._1749 or 557433_._4_._peg_._44 or 557433_._4_._peg_._699

aerobic respiration I (cytochrome c)
1. dihydronicotinamide adenine dinucleotide-coenzyme Q reductase, EC 1.6.5.2, 1.6.5.3, 1.6.5.9
   NADH + H+ + Ubiquinone-8 -> NAD + Ubiquinol-8  (cytosol)
   Genes: 557433_._4_._peg_._528

dibenzothiophene desulfurization
1. 2'-hydroxybiphenyl-2-sulfinate sulfohydrolase, EC 3.13.1.3
   H2O + 2'-Hydroxybiphenyl-2-sulfinate <-> Sulfite + 2-Biphenylol  (cytosol)
   Genes: 557433_._4_._peg_._84

lactose degradation II
1. 3-Ketolactose galactohydrolase, EC 3.2.1.23
   H2O + 3-Ketolactose <-> beta-D-Glucose + 3-Keto-beta-D-galactose  (cytosol)
   Genes: 557433_._4_._peg_._1132

Toluene degradation
1. (3S)-3-Hydroxyacyl-CoA:NAD+ oxidoreductase, EC 1.1.1.35
   NAD + (Hydroxymethylphenyl)succinyl-CoA <-> NADH + H+ + Benzoylsuccinyl-CoA  (cytosol)
   Genes: 557433_._4_._peg_._105

Carotenoid biosynthesis
1. violaxanthin-neoxanthin isomerase (epoxide-opening), EC 5.3.99.9
   Violaxanthin <-> Neoxanthin  (cytosol)
   Genes: 557433_._4_._peg_._149 or 557433_._4_._peg_._297
2. violaxanthin-neoxanthin isomerase (epoxide-opening), EC 5.3.99.9
   9'-cis-Neoxanthin <-> 9-cis-Violaxanthin  (cytosol)
   Genes: 557433_._4_._peg_._149 or 557433_._4_._peg_._297

Cyanoamino acid metabolism
1. (Z)-phenylacetaldehyde-oxime hydro-lyase, EC 4.99.1.7
   (Z)-Phenylacetaldehyde oxime <-> H2O + Benzyl cyanide  (cytosol)
   Genes: 557433_._4_._peg_._261

Metabolism of xenobiotics by cytochrome P450
1. Trichloroethanol:NAD+ oxidoreductase, EC 1.1.1.1
   NADH + H+ + Chloral hydrate <-> H2O + NAD + Trichloroethanol  (cytosol)
   Genes: 557433_._4_._peg_._1550 or 557433_._4_._peg_._1589 or 557433_._4_._peg_._1646 or 557433_._4_._peg_._328

Glycosphingolipid biosynthesis - ganglio series
1. CMP-N-acetylneuraminate:alpha-N-acetylneuraminyl-2,3-beta-D-galactoside alpha-2,8-N-acetylneuraminyltransferase, EC 2.4.99.8
   CMP-N-acetylneuraminate + GM3 <-> CMP + H+ + GD3  (cytosol)
   Genes: 557433_._4_._peg_._1228
2. D-Galactosyl-N-acetyl-D-galactosaminyl-(N-acetylneuraminyl)-D- galactosyl-D-glucosylceramide galactohydrolase, EC 3.2.1.23
   H2O + GM1 <-> Galactose + GM2  (cytosol)
   Genes: 557433_._4_._peg_._1132

L-methionine salvage from L-homocysteine
1. S-methylmethionine homocysteine transmethylase, EC 2.1.1.10
   Homocysteine + S-Methyl-L-methionine <-> 2 L-Methionine + H+  (cytosol)
   Genes: 557433_._4_._peg_._1088

Zeatin biosynthesis
1. 2-Isopentenyl-diphosphate:ATP delta2-isopentenyltransferase, EC 2.5.1.-, 2.5.1.112
   ATP + DMAPP <-> PPi + H+ + Isopentenyl-ATP  (cytosol)
   Genes: 557433_._4_._peg_._1326
2. 2-Isopentenyl-diphosphate:ADP delta2-isopentenyltransferase, EC 2.5.1.-, 2.5.1.112
   ADP + DMAPP <-> PPi + H+ + Isopentenyl-ADP  (cytosol)
   Genes: 557433_._4_._peg_._1326

L-lysine biosynthesis V
1. rxn04658, EC 1.2.1.-
   NADPH + H+ + N2-Acetyl-L-aminoadipyl-delta-phosphate -> NADP + Phosphate + N2-Acetyl-L-aminoadipate semialdehyde  (cytosol)
   Genes: 557433_._4_._peg_._638

Drug metabolism - other enzymes
1. 5-fluorouridine monophosphate:diphosphate phospho-alpha-D-ribosyl-transferase, EC 2.4.2.10
   PRPP + 5-FU <-> PPi + 5-Fluorouridine monophosphate  (cytosol)
   Genes: 557433_._4_._peg_._144
2. 5'-deoxy-5-fluorocytidine aminohydrolase, EC 3.5.4.5
   H2O + H+ + 5'-Deoxy-5-fluorocytidine <-> NH3 + Doxifluridine  (cytosol)
   Genes: 557433_._4_._peg_._1231

Styrene degradation
1. AMID5, EC 3.5.1.4
   H2O + Acrylamide -> NH3 + Acrylate  (cytosol)
   Genes: 557433_._4_._peg_._355

C5-Branched dibasic acid metabolism
1. methyloxaloacetate carboxy-lyase (2-oxobutanoate-forming), EC 4.1.1.3
   CO2 + 2-Oxobutyrate <-> H+ + Methyloxaloacetate  (cytosol)
   Genes: 557433_._4_._peg_._930

sedoheptulose bisphosphate bypass
1. ATP:Sedoheptulose 7-phosphate 1-phosphotransferase, EC 2.7.1.11
   ATP + Sedoheptulose7-phosphate <-> ADP + H+ + Sedoheptulose 1,7-bisphosphate  (cytosol)
   Genes: 557433_._4_._peg_._1339 or 557433_._4_._peg_._1552

pentose phosphate pathway (oxidative branch) I
1. D-glucose-6-phosphate:NADP+ 1-oxidoreductase, EC 1.1.1.363, 1.1.1.49
   NADP + D-glucose-6-phosphate <-> NADPH + H+ + 6-phospho-D-glucono-1-5-lactone  (cytosol)
   Genes: 557433_._4_._peg_._1822

2'-deoxymugineic acid phytosiderophore biosynthesis
1. S-adenosyl-L-methionine:S-adenosyl-L-methionine 3-amino-3-carboxypropyltransferase, EC 2.5.1.43
   3 S-Adenosyl-L-methionine <-> 4 H+ + 3 5-Methylthioadenosine + Nicotianamine  (cytosol)
   Genes: 557433_._4_._peg_._1848

superpathway of pentose and pentitol degradation
1. D-Arabinonate hydro-lyase, EC 4.2.1.5
   D-Arabinonate <-> H2O + 2-Dehydro-3-deoxy-D-xylonate  (cytosol)
   Genes: 557433_._4_._peg_._1614

L-isoleucine degradation I
1. (S)-3-methyl-2-oxopentanoate:NAD+ 2-oxidoreductase (CoA-methylbutanoylating), EC 1.2.1.-, 1.2.1.25
   NAD + CoA + 3MOP -> NADH + CO2 + 2-Methylbutyryl-CoA  (cytosol)

enterobacterial common antigen biosynthesis
1. UDP-N-acetyl-D-glucosamine:undecaprenyl-phosphate N-acetyl-D-glucosamine phosphotransferase, EC 2.7.8.33
   UDP-N-acetylglucosamine + Undecaprenylphosphate -> UMP + Undecaprenyl diphospho N-acetyl-glucosamine  (cytosol)

poly(ribitol phosphate) wall teichoic acid biosynthesis I (B. subtilis)
1. UDP-N-acetyl-D-mannosamine:N-acetyl-beta-D-glucosaminyldiphosphoundecaprenol beta-1,4-N-acetylmannosaminyltransferase, EC 2.4.1.187
   UDP-N-acetyl-D-mannosamine + Undecaprenyl diphospho N-acetyl-glucosamine -> UDP + N-Acetyl-beta-D-mannosaminyl-1,4-N-acetyl-D- glucosaminyldiphosphoundecaprenol  (cytosol)